AGORA2 Streptococcus agalactiae GB00984: Glycolysis/gluconeogenesis
Organism: Streptococcus agalactiae GB00984
34 reactions and 45 genes.

1. 6-phospho-beta-glucosidase (6PHBG), EC 3.2.1.86
   H2O + Salicin 6-phosphate => 2-(Hydroxymethyl)phenol + D-Glucose 6-phosphate  (cytosol)
   Genes: WP_000215675.1 or SAG0375_RS111895

2. alpha-D-Glucose 6-phosphate ketol-isomerase (G6PI), EC 5.3.1.9
   D-Glucose 6-phosphate <=> beta-D-glucose 6-phosphate  (cytosol)
   Genes: SAG0375_RS114510 or QOR44_RS02235 [WP_000148892.1]

3. beta-D-Glucose 6-phosphate ketol-isomerase (G6PI3), EC 5.3.1.9
   beta-D-glucose 6-phosphate <=> D-Fructose 6-phosphate  (cytosol)
   Genes: QOR44_RS02235 [WP_000148892.1] or SAG0375_RS114510

4. Phosphofructokinase (PFK), EC 2.7.1.11
   ATP + D-Fructose 6-phosphate => ADP + D-Fructose 1,6-bisphosphate + H+  (cytosol)
   Genes: 1154966.3.1925_22.peg

5. Fructose-Bisphosphate Aldolase (FBA), EC 4.1.2.13
   D-Fructose 1,6-bisphosphate <=> Dihydroxyacetone phosphate + Glyceraldehyde 3-phosphate  (cytosol)
   Genes: 1154966.3.1753_5.peg

6. Triose-Phosphate Isomerase (TPI), EC 5.3.1.1
   Dihydroxyacetone phosphate <=> Glyceraldehyde 3-phosphate  (cytosol)
   Genes: 1154966.3.1440_45.peg

7. glyceraldehyde-3-phosphate dehydrogenase (NADP+) irreversible (D_GLY3PRi)
   Glyceraldehyde 3-phosphate + H2O + NADP+ => 3-Phospho-D-glycerate + 2 H+ + NADPH  (cytosol)
   Genes: SAG0375_RS112050

8. Phosphoglycerate Kinase (PGK), EC 2.7.2.3
   3-Phospho-D-glycerate + ATP <=> 3-Phospho-D-glyceroyl phosphate + ADP  (cytosol)
   Genes: 1154966.3.485_30.peg

9. Glyceraldehyde-3-Phosphate Dehydrogenase (GAPD), EC 1.2.1.12, 1.2.1.59
   Glyceraldehyde 3-phosphate + NAD+ + phosphate <=> 3-Phospho-D-glyceroyl phosphate + H+ + NADH  (cytosol)

10. D-Glyceraldehyde-3-phosphate:NADP+ oxidoreductase(phosphorylating) (GAPD_NADP), EC 1.2.1.13, 1.2.1.59
   Glyceraldehyde 3-phosphate + NADP+ + phosphate <=> 3-Phospho-D-glyceroyl phosphate + H+ + NADPH  (cytosol)
   Genes: 1154966.3.2042_12.peg

11. Phosphoglycerate Mutase (PGM), EC 5.4.2.1, 5.4.2.11, 5.4.2.12
   D-Glycerate 2-phosphate <=> 3-Phospho-D-glycerate  (cytosol)
   Genes: 1154966.3.1439_33.peg

12. Fructose-Bisphosphatase (FBP), EC 3.1.3.11
   D-Fructose 1,6-bisphosphate + H2O => D-Fructose 6-phosphate + phosphate  (cytosol)
   Genes: 1154966.3.1329_9.peg

13. Glucose-6-Phosphate Isomerase (PGI), EC 5.3.1.9
   D-Glucose 6-phosphate <=> D-Fructose 6-phosphate  (cytosol)
   Genes: 1154966.3.1517_27.peg

14. Phosphoglucomutase (PGMT), EC 5.4.2.2, 5.4.2.5, 5.4.2.8
   D-Glucose 1-phosphate <=> D-Glucose 6-phosphate  (cytosol)
   Genes: QOR44_RS02715 [WP_001106845.1] or SAG0375_RS121600 or QOR44_RS05340 [WP_000222547.1]

15. Salicin 6 phosphate glucohydrolase (6PHBG2), EC 3.2.1.86
   H2O + Salicin 6-phosphate => 2-(Hydroxymethyl)phenol + beta-D-glucose 6-phosphate  (cytosol)
   Genes: (WP_000215675.1 or SAG0375_RS111895) or (WP_000215675.1 or SAG0375_RS111895)

16. Arbutin 6-phosphate glucohydrolase (AB6PGH), EC 3.2.1.86
   Arbutin 6-phosphate + H2O => D-Glucose 6-phosphate + Hydroquinone  (cytosol)
   Genes: SAG0375_RS111895 or WP_000215675.1

17. Arbutin 6-phosphate glucohydrolase (AB6PGH2), EC 3.2.1.86
   Arbutin 6-phosphate + H2O => beta-D-glucose 6-phosphate + Hydroquinone  (cytosol)
   Genes: (SAG0375_RS111895 or WP_000215675.1) or (SAG0375_RS111895 or WP_000215675.1)

18. alcohol dehydrogenase (ethanol) (ALCD2x), EC 1.1.1.1, 1.1.1.71
   Ethanol + NAD+ <=> Acetaldehyde + H+ + NADH  (cytosol)
   Genes: (SAG0375_RS117310 or SAG0375_RS117305 or SAG0375_RS120895 or QOR44_RS07990 [WP_001200719.1]) or (SAG0375_RS117305 or SAG0375_RS120895 or SAG0375_RS117310 or QOR44_RS07990 [WP_001200719.1])

19. Aldehyde Dehydrogenase (Acetaldehyde, NAD) (ALDD2x), EC 1.2.1.3, 1.2.1.5
   Acetaldehyde + H2O + NAD+ => Acetate + 2 H+ + NADH  (cytosol)
   Genes: WP_000323650.1

20. Acetyl Coenzyme A Synthetase (ACS), EC 6.2.1.1
   Acetate + ATP + CoA => Acetyl-CoA + AMP + Diphosphate  (cytosol)

21. pyruvate dehydrogenase (dihydrolipoamide) reversible (PDHbr), EC 2.3.1.12
   S-Acetyldihydrolipoamide + CoA <=> Acetyl-CoA + dihydrolipoamide  (cytosol)
   Genes: SAG0375_RS112325

22. pyruvate dehydrogenase (dihydrolipoamide dehydrogenase) (PDHc), EC 1.8.1.4
   dihydrolipoamide + NAD+ => H+ + lipoamide + NADH  (cytosol)
   Genes: SAG0375_RS112330 or SAG0375_RS113305

23. aldehyde dehydrogenase D glyceraldehyde NAD (ALDD8x)
   D-Glyceraldehyde + H2O + NAD+ => D-glycerate + 2 H+ + NADH  (cytosol)
   Genes: WP_000323650.1

24. 6-phospho-beta-glucosidase (BGLA1), EC 3.2.1.86
   6-Phospho-beta-D-glucosyl-(1,4)-D-glucose + H2O => D-Glucose 6-phosphate + D-glucose  (cytosol)
   Genes: (WP_000215675.1 or SAG0375_RS111895) or (SAG0375_RS111895 or WP_000215675.1)

25. aldose 1-epimerase (glucose), reversible (GALM1r), EC 5.1.3.3
   beta D-glucose <=> D-glucose  (cytosol)
   Genes: SAG0375_RS115070 or QOR44_RS02455 [WP_000119699.1]

26. Hexokinase (D-Glucose:ATP) (HEX1), EC 2.7.1.1, 2.7.1.2
   ATP + D-glucose => ADP + D-Glucose 6-phosphate + H+  (cytosol)
   Genes: QOR44_RS02610 [WP_000038547.1] or SAG0375_RS115215

27. Enolase (ENO), EC 4.2.1.11
   D-Glycerate 2-phosphate <=> H2O + Phosphoenolpyruvate  (cytosol)
   Genes: 1154966.3.1116_3.peg

28. Pyruvate Kinase (PYK), EC 2.7.1.40
   ADP + H+ + Phosphoenolpyruvate => ATP + Pyruvate  (cytosol)
   Genes: 1154966.3.1924_36.peg

29. L-Lactate Dehydrogenase (LDH_L), EC 1.1.1.27
   L-lactate + NAD+ <=> H+ + NADH + Pyruvate  (cytosol)
   Genes: (WP_000197059.1 or SAG0375_RS120645 or SAG0375_RS113380 or QOR44_RS04470 [WP_000127487.1]) or (SAG0375_RS120645 or WP_000197059.1 or QOR44_RS04470 [WP_000127487.1] or SAG0375_RS113380)

30. Pyruvate,phosphate dikinase. (PPDK), EC 2.7.9.1
   ATP + phosphate + Pyruvate => AMP + H+ + Phosphoenolpyruvate + Diphosphate  (cytosol)
   Genes: WP_000448266.1 or SAG0375_RS113885

31. fructose-1-phosphate kinase (FRUK), EC 2.7.1.56
   ATP + D-Fructose 1-phosphate => ADP + D-Fructose 1,6-bisphosphate + H+  (cytosol)
   Genes: (WP_000604238.1 or SAG0375_RS118910) and (WP_000640752.1 or SAG0375_RS116130)

32. glucose-1-phosphate adenylyltransferase (GLGC), EC 2.7.7.27
   ATP + D-Glucose 1-phosphate + H+ => ADP alpha-D-glucoside(2-) + Diphosphate  (cytosol)
   Genes: SAG0375_RS112200 and (SAG0375_RS112195 or WP_000787290.1)

33. ATPD-glucose 6-phosphotransferase (HEXb), EC 2.7.1.1
   ATP + beta D-glucose => ADP + beta-D-glucose 6-phosphate + H+  (cytosol)
   Genes: QOR44_RS02610 [WP_000038547.1] or SAG0375_RS115215

34. Phosphofructokinase (PFK_2), EC 2.7.1.11
   ATP + D-Tagatose 6-phosphate => ADP + H+ + D-Tagatose 1,6-biphosphate  (cytosol)
   Genes: ((SAG0375_RS116130 or WP_000640752.1) and (WP_000604238.1 or SAG0375_RS118910)) or SAG0375_RS112600 or SAG0375_RS119160

Genes: WP_000215675.1, SAG0375_RS111895, SAG0375_RS117310, SAG0375_RS117305, SAG0375_RS120895, QOR44_RS07990, WP_000323650.1, SAG0375_RS112050, 1154966.3.1116_3.peg, 1154966.3.1753_5.peg, 1154966.3.1329_9.peg, WP_000604238.1, SAG0375_RS118910, WP_000640752.1, SAG0375_RS116130, SAG0375_RS114510, QOR44_RS02235, SAG0375_RS115070, QOR44_RS02455, 1154966.3.2042_12.peg, SAG0375_RS112200, SAG0375_RS112195, WP_000787290.1, QOR44_RS02610, SAG0375_RS115215, WP_000197059.1, SAG0375_RS120645, SAG0375_RS113380, QOR44_RS04470, SAG0375_RS112325, SAG0375_RS112330, SAG0375_RS113305, 1154966.3.1925_22.peg, SAG0375_RS112600, SAG0375_RS119160, 1154966.3.1517_27.peg, 1154966.3.485_30.peg, 1154966.3.1439_33.peg, QOR44_RS02715, SAG0375_RS121600, QOR44_RS05340, WP_000448266.1, SAG0375_RS113885, 1154966.3.1924_36.peg, 1154966.3.1440_45.peg